Histidine metabolism - Paenarthrobacter sp. YJN-D
KEGG pathway payn00340
Organism: Paenarthrobacter sp. YJN-D (Prokaryotes > Bacteria > Actinomycetota > Paenarthrobacter)
Genes are placed on KEGG's reference pathway by orthology. The organism may not use every step.
Only part of this genome's gene assignments is listed here.
Class: Metabolism > Amino acid metabolism

## Histidine biosynthesis, PRPP => histidine (module M00026, complete in this genome)
1. 5-Phospho-alpha-D-ribose 1-diphosphate <=> 1-(5-Phospho-D-ribosyl)-ATP. 1-(5-Phospho-D-ribosyl)-ATP + Diphosphate <=> ATP + 5-Phospho-alpha-D-ribose 1-diphosphate (R01071, EC 2.4.2.17). Catalysed by ATP phosphoribosyltransferase: HMI60_01760.
2. 1-(5-Phospho-D-ribosyl)-ATP => Phosphoribosyl-AMP. 1-(5-Phospho-D-ribosyl)-ATP + H2O <=> Phosphoribosyl-AMP + Diphosphate (R04035, EC 3.6.1.31). Catalysed by phosphoribosyl-ATP pyrophosphohydrolase: HMI60_01755.
3. Phosphoribosyl-AMP => 5-(5-Phospho-D-ribosylaminoformimino)-1-(5-phosphoribosyl)-imidazole-4-carboxamide. Phosphoribosyl-AMP + H2O <=> 5-(5-Phospho-D-ribosylaminoformimino)-1-(5-phosphoribosyl)-imidazole-4-carboxamide (R04037, EC 3.5.4.19). Catalysed by phosphoribosyl-AMP cyclohydrolase: hisI (HMI60_01775).
4. 5-(5-Phospho-D-ribosylaminoformimino)-1-(5-phosphoribosyl)-imidazole-4-carboxamide <=> N-(5'-Phospho-D-1'-ribulosylformimino)-5-amino-1-(5''-phospho-D-ribosyl)-4-imidazolecarboxamide (R04640, EC 5.3.1.16). Catalysed by phosphoribosyl isomerase A: priA (HMI60_11815).
5. N-(5'-Phospho-D-1'-ribulosylformimino)-5-amino-1-(5''-phospho-D-ribosyl)-4-imidazolecarboxamide => D-erythro-1-(Imidazol-4-yl)glycerol 3-phosphate. N-(5'-Phospho-D-1'-ribulosylformimino)-5-amino-1-(5''-phospho-D-ribosyl)-4-imidazolecarboxamide + L-Glutamine <=> D-erythro-1-(Imidazol-4-yl)glycerol 3-phosphate + 1-(5'-Phosphoribosyl)-5-amino-4-imidazolecarboxamide + L-Glutamate (R04558, EC 4.3.2.10). Catalysed by imidazole glycerol-phosphate synthase subunit HisF: hisF (HMI60_01765); imidazole glycerol-phosphate synthase subunit HisH: hisH (HMI60_11805).
6. D-erythro-1-(Imidazol-4-yl)glycerol 3-phosphate => 3-(Imidazol-4-yl)-2-oxopropyl phosphate. D-erythro-1-(Imidazol-4-yl)glycerol 3-phosphate <=> 3-(Imidazol-4-yl)-2-oxopropyl phosphate + H2O (R03457, EC 4.2.1.19). Catalysed by imidazoleglycerol-phosphate dehydratase: hisB (HMI60_11800).
7. 3-(Imidazol-4-yl)-2-oxopropyl phosphate <=> L-Histidinol phosphate. L-Histidinol phosphate + 2-Oxoglutarate <=> 3-(Imidazol-4-yl)-2-oxopropyl phosphate + L-Glutamate (R03243, EC 2.6.1.9). Catalysed by histidinol-phosphate aminotransferase: HMI60_11795, HMI60_18865.
8. L-Histidinol phosphate => L-Histidinol. L-Histidinol phosphate + H2O <=> L-Histidinol + Orthophosphate (R03013, EC 3.1.3.15). Catalysed by histidinol-phosphatase: hisN (HMI60_12745).
9. L-Histidinol => L-Histidinal. L-Histidinol + NAD+ <=> L-Histidinal + NADH + H+ (R03012, EC 1.1.1.23). Catalysed by histidinol dehydrogenase: hisD (HMI60_01275).
10. L-Histidinal => L-Histidine. L-Histidinal + H2O + NAD+ <=> L-Histidine + NADH + H+ (R01163, EC 1.1.1.23). Catalysed by histidinol dehydrogenase: hisD.

## Histidine degradation, histidine => N-formiminoglutamate => glutamate (module M00045, complete in this genome)
1. L-Histidine => Urocanate. L-Histidine <=> Urocanate + Ammonia (R01168, EC 4.3.1.3). Catalysed by histidine ammonia-lyase: hutH (HMI60_06035), HMI60_17685.
2. Urocanate => 4-Imidazolone-5-propanoate. 4-Imidazolone-5-propanoate <=> Urocanate + H2O (R02914, EC 4.2.1.49). Catalysed by urocanate hydratase: HMI60_06030.
3. 4-Imidazolone-5-propanoate => N-Formimino-L-glutamate. 4-Imidazolone-5-propanoate + H2O <=> N-Formimino-L-glutamate (R02288, EC 3.5.2.7). Catalysed by imidazolonepropionase: HMI60_11075.
4. N-Formimino-L-glutamate => N-Formyl-L-glutamate. Reaction R02286.
5. N-Formyl-L-glutamate => L-Glutamate. Reaction R00525.
* Alternative to steps 4-5: N-Formimino-L-glutamate => L-Glutamate. N-Formimino-L-glutamate + H2O <=> L-Glutamate + Formamide (R02285, EC 3.5.3.8). Catalysed by formiminoglutamase: hutG (HMI60_06065).

## Further reactions
* Imidazole-4-acetaldehyde => Imidazole-4-acetate. Imidazole-4-acetaldehyde + NAD+ + H2O <=> Imidazole-4-acetate + NADH + H+ (R04065, EC 1.2.1.3). Catalysed by aldehyde dehydrogenase (NAD+): HMI60_02545.

## Modules complete in this genome
* Histidine biosynthesis, PRPP => histidine (M00026)
* Histidine degradation, histidine => N-formiminoglutamate => glutamate (M00045)
